Membrane Lipid Metabolism in Oligella urethralis
Subsystem of Oligella urethralis UMB0345 21837 8 92 1 (ModelSEED/AGORA2_models), a genome-scale metabolic model of Oligella urethralis. It holds 23 reactions and 13 genes.
The model file names no subsystems; reactions are grouped by the subsystem or pathway that their identifiers have in BiGG, VMH, KEGG or MetaCyc, so a group may be only a fragment of its pathway.

1. Acetyl Coenzyme A C-Acetyltransferase, EC 2.3.1.9
   2 Acetyl-CoA ⇌ Acetoacetyl-CoA + Coenzyme A  (cytoplasm)
   Genes: CJ230_RS08630 or CJ230_RS00040 or CJ230_RS09820 or CJ230_RS09340 or CJ230_RS08445 or CJ230_RS09340 or CJ230_RS09820
   Rhea 21039; KEGG R00238; MetaNetX MNXR95194

2. 3-hydroxyacyl-CoA dehydrogenase (acetoacetyl-CoA), EC 1.1.1.35
   Acetoacetyl-CoA + proton + Nicotinamide adenine dinucleotide - reduced ⇌ (S)-3-hydroxybutanoyl-CoA(4-) + Nicotinamide adenine dinucleotide  (cytoplasm)
   Genes: (CJ230_RS02625 or CJ230_RS00635) and unknown gene
   MetaNetX MNXR2899

3. 3-hydroxyacyl-CoA dehydratase (3-hydroxybutanoyl-CoA), EC 4.2.1.17
   (S)-3-hydroxybutanoyl-CoA(4-) ⇌ crotonoyl-CoA(4-) + Water  (cytoplasm)
   Genes: CJ230_RS09765 or CJ230_RS03375 or CJ230_RS00635 or CJ230_RS09355
   MetaNetX MNXR1863

4. acetyl-CoA C-acyltransferase (butanoyl-CoA) (r), EC 2.3.1.16
   Acetyl-CoA + Butanoyl-CoA ⇌ 3-Oxohexanoyl-CoA + Coenzyme A  (cytoplasm)
   Genes: CJ230_RS08630 or CJ230_RS09340 or CJ230_RS09820 or CJ230_RS00040 or CJ230_RS09340 or CJ230_RS09820 or CJ230_RS08445
   MetaNetX MNXR343

5. 3-hydroxyacyl-CoA dehydrogenase (3-oxohexanoyl-CoA), EC 1.1.1.35
   3-Oxohexanoyl-CoA + proton + Nicotinamide adenine dinucleotide - reduced ⇌ (S)-3-Hydroxyhexanoyl-CoA + Nicotinamide adenine dinucleotide  (cytoplasm)
   Genes: unknown gene and (CJ230_RS00635 or CJ230_RS02625)
   MetaNetX MNXR2901

6. acetyl-CoA C-acyltransferase (hexanoyl-CoA) (r), EC 2.3.1.16
   Acetyl-CoA + Hexanoyl-CoA (n-C6:0CoA) ⇌ 3-Oxooctanoyl-CoA + Coenzyme A  (cytoplasm)
   Genes: CJ230_RS08630 or CJ230_RS09820 or CJ230_RS00040 or CJ230_RS09340
   MetaNetX MNXR344

7. 3-hydroxyacyl-CoA dehydrogenase (3-oxooctanoyl-CoA), EC 1.1.1.35
   3-Oxooctanoyl-CoA + proton + Nicotinamide adenine dinucleotide - reduced ⇌ (S)-3-Hydroxyoctanoyl-CoA + Nicotinamide adenine dinucleotide  (cytoplasm)
   Genes: (CJ230_RS00635 or CJ230_RS02625) and unknown gene
   MetaNetX MNXR2902

8. 3-hydroxyacyl-CoA dehydratase (3-hydroxyoctanoyl-CoA), EC 4.2.1.17
   (S)-3-Hydroxyoctanoyl-CoA ⇌ Water + trans-Oct-2-enoyl-CoA  (cytoplasm)
   Genes: CJ230_RS00635 or CJ230_RS09355 or CJ230_RS09765 or CJ230_RS03375
   MetaNetX MNXR1867

9. acetyl-CoA C-acyltransferase (octanoyl-CoA) (r), EC 2.3.1.16
   Acetyl-CoA + Octanoyl-CoA (n-C8:0CoA) ⇌ 3-Oxodecanoyl-CoA + Coenzyme A  (cytoplasm)
   Genes: CJ230_RS08630 or CJ230_RS09820 or CJ230_RS00040 or CJ230_RS09340
   MetaNetX MNXR345

10. 3-hydroxyacyl-CoA dehydrogenase (3-oxodecanoyl-CoA), EC 1.1.1.35
   3-Oxodecanoyl-CoA + proton + Nicotinamide adenine dinucleotide - reduced ⇌ (S)-3-Hydroxydecanoyl-CoA + Nicotinamide adenine dinucleotide  (cytoplasm)
   Genes: unknown gene and (CJ230_RS02625 or CJ230_RS00635)
   MetaNetX MNXR2903

11. 3-hydroxyacyl-CoA dehydratase (3-hydroxydecanoyl-CoA), EC 4.2.1.17
   (S)-3-Hydroxydecanoyl-CoA ⇌ trans-Dec-2-enoyl-CoA + Water  (cytoplasm)
   Genes: CJ230_RS09765 or CJ230_RS03375 or CJ230_RS09355 or CJ230_RS00635
   MetaNetX MNXR1868

12. acetyl-CoA C-acyltransferase (decanoyl-CoA) (r), EC 2.3.1.16
   Acetyl-CoA + Decanoyl-CoA (n-C10:0CoA) ⇌ 3-Oxododecanoyl-CoA + Coenzyme A  (cytoplasm)
   Genes: CJ230_RS09340 or CJ230_RS09820 or CJ230_RS00040 or CJ230_RS08630
   MetaNetX MNXR346

13. 3-hydroxyacyl-CoA dehydrogenase (3-oxododecanoyl-CoA), EC 1.1.1.35
   3-Oxododecanoyl-CoA + proton + Nicotinamide adenine dinucleotide - reduced ⇌ (S)-3-Hydroxydodecanoyl-CoA + Nicotinamide adenine dinucleotide  (cytoplasm)
   Genes: (CJ230_RS00635 or CJ230_RS02625) and unknown gene
   MetaNetX MNXR2904

14. 3-hydroxyacyl-CoA dehydratase (3-hydroxydodecanoyl-CoA), EC 4.2.1.17
   (S)-3-Hydroxydodecanoyl-CoA ⇌ trans-Dodec-2-enoyl-CoA + Water  (cytoplasm)
   Genes: CJ230_RS09355 or CJ230_RS00635 or CJ230_RS03375 or CJ230_RS09765
   MetaNetX MNXR1869

15. acetyl-CoA C-acyltransferase (dodecanoyl-CoA) (r), EC 2.3.1.16
   Acetyl-CoA + Dodecanoyl-CoA (n-C12:0CoA) ⇌ 3-Oxotetradecanoyl-CoA + Coenzyme A  (cytoplasm)
   Genes: CJ230_RS08630 or CJ230_RS00040 or CJ230_RS09820 or CJ230_RS09340
   MetaNetX MNXR347

16. 3-hydroxyacyl-CoA dehydrogenase (3-oxotetradecanoyl-CoA), EC 1.1.1.35
   3-Oxotetradecanoyl-CoA + proton + Nicotinamide adenine dinucleotide - reduced ⇌ (S)-3-Hydroxytetradecanoyl-CoA + Nicotinamide adenine dinucleotide  (cytoplasm)
   Genes: unknown gene and (CJ230_RS02625 or CJ230_RS00635)
   MetaNetX MNXR2905

17. 3-hydroxyacyl-CoA dehydratase (3-hydroxytetradecanoyl-CoA), EC 4.2.1.17
   (S)-3-Hydroxytetradecanoyl-CoA ⇌ Water + trans-Tetradec-2-enoyl-CoA  (cytoplasm)
   Genes: CJ230_RS09355 or CJ230_RS00635 or CJ230_RS09765 or CJ230_RS03375
   MetaNetX MNXR1870

18. acetyl-CoA C-acyltransferase (tetradecanoyl-CoA) (r), EC 2.3.1.16
   Acetyl-CoA + Tetradecanoyl-CoA (n-C14:0CoA) ⇌ 3-oxopalmitoyl-CoA(4-) + Coenzyme A  (cytoplasm)
   Genes: CJ230_RS08630 or CJ230_RS09820 or CJ230_RS00040 or CJ230_RS09340
   MetaNetX MNXR348

19. 3-hydroxyacyl-CoA dehydrogenase (3-oxohexadecanoyl-CoA), EC 1.1.1.35
   3-oxopalmitoyl-CoA(4-) + proton + Nicotinamide adenine dinucleotide - reduced ⇌ (S)-3-Hydroxyhexadecanoyl-CoA + Nicotinamide adenine dinucleotide  (cytoplasm)
   Genes: (CJ230_RS00635 or CJ230_RS02625) and unknown gene
   MetaNetX MNXR2906

20. 3-hydroxyacyl-CoA dehydratase (3-hydroxyhexadecanoyl-CoA), EC 4.2.1.17
   (S)-3-Hydroxyhexadecanoyl-CoA ⇌ Water + trans-Hexadec-2-enoyl-CoA  (cytoplasm)
   Genes: CJ230_RS00635 or CJ230_RS09355 or CJ230_RS03375 or CJ230_RS09765
   MetaNetX MNXR1871

21. Acetyl Coenzyme A Acp Transacylase, EC 2.3.1.38
   acyl carrier protein + Acetyl-CoA ⇌ Acetyl-ACP + Coenzyme A  (cytoplasm)
   Genes: CJ230_RS01915 and CJ230_RS01935
   MetaNetX MNXR35617

22. beta-ketoacyl-ACP synthase, EC 2.3.1.41
   Acetyl-ACP + proton + Malonyl-[acyl-carrier protein] → acyl carrier protein + Acetoacetyl-ACP + Carbon dioxide  (cytoplasm)
   Genes: CJ230_RS01915 and CJ230_RS01935
   MetaNetX MNXR83172

23. Malonyl Coenzyme A-Acp Transacylase, EC 2.3.1.85
   acyl carrier protein + Malonyl-CoA ⇌ Coenzyme A + Malonyl-[acyl-carrier protein]  (cytoplasm)
   Genes: CJ230_RS01920
   MetaNetX MNXR35619

Genes: CJ230_RS08630, CJ230_RS00040, CJ230_RS09820, CJ230_RS09340, CJ230_RS08445, CJ230_RS01915, CJ230_RS01935, CJ230_RS09765, CJ230_RS03375, CJ230_RS00635, CJ230_RS09355, CJ230_RS02625, CJ230_RS01920